One subsystem of AGORA2 Actinobacillus pleuropneumoniae serovar 4 str M62, a genome-scale metabolic model of Actinobacillus pleuropneumoniae serovar 4 str M62, version 2.01: 29 reactions and 34 genes.

reaction | equation | compartment | EC | gene rule | PMID
homoserine O-trans-acetylase | Acetyl-CoA + L-homoserine ⇌ O-Acetyl-L-homoserine + Coenzyme A | cytosol | 2.3.1.31 | 754255.3.475.peg | -
O-acetylhomoserine (thiol)-lyase | O-Acetyl-L-homoserine + Hydrogen sulfide → Acetate + proton + L-homocysteine | cytosol | 2.5.1.49 | 754255.3.707.peg | -
O-Acetyl-L-homoserine acetate-lyase | O-Acetyl-L-homoserine + Reduced thioredoxin + thiosulfate(2-) ⇌ Acetate + proton + L-homocysteine + Sulfite + Oxidized thioredoxin | cytosol | 2.5.1.49 | APPSER4_RS03415 | -
cysteine synthase (Thiosulfate) | O-Acetyl-L-serine + Reduced thioredoxin + thiosulfate(2-) ⇌ Acetate + L-cysteine + proton + Sulfite + Oxidized thioredoxin | cytosol | 2.5.1.47 | APPSER4_RS01315 | -
Cysteine Desulfhydrase | L-cysteine + Water → Hydrogen sulfide + Ammonium + Pyruvate | cytosol | 4.4.1.1 | APPSER4_RS01695 or metC [WP_005596249.1] | -
cysteine synthase | O-Acetyl-L-serine + Hydrogen sulfide → Acetate + L-cysteine + proton | cytosol | 2.5.1.47 | 754255.3.271_5.peg | -
Cysteine Transaminase | 2-Oxoglutarate + L-cysteine ⇌ L-glutamate + 3-mercaptopyruvate | cytosol | 2.6.1.1, 2.6.1.3 | WP_005602237.1 | -
3-Mercaptopyruvate:Cyanide Sulfurtransferase | 3-mercaptopyruvate + Sulfite → Pyruvate + thiosulfate(2-) | cytosol | 2.8.1.2 | WP_005603309.1 or APPSER4_RS00670 | -
3-sulfolactate bisulfite-lyase | 3-Sulfolactate ⇌ proton + Pyruvate + Sulfite | cytosol | - | WP_005600229.1 or APPSER4_RS00990 | -
3-Mercaptolactate:NAD+ Oxidoreductase | 3-Mercaptolactate + Nicotinamide adenine dinucleotide ⇌ proton + 3-mercaptopyruvate + Nicotinamide adenine dinucleotide - reduced | cytosol | 1.1.1.27 | APPSER4_RS09265 | -
3-Mercaptopyruvate Sulfurtransferase | hydrogen cyanide + 3-mercaptopyruvate → proton + Pyruvate + thiocyanate | cytosol | 2.8.1.2 | APPSER4_RS00670 or WP_005603309.1 | -
O-Acetyl-L-homoserine succinate-lyase (adding cysteine) | O-Acetyl-L-homoserine + L-cysteine → Acetate + L-cystathionine + proton | cytosol | 2.5.1.48 | 754255.3.686.peg | -
cystathionine b-lyase | L-cystathionine + Water → L-homocysteine + Ammonium + Pyruvate | cytosol | 4.4.1.8 | 754255.3.348_18.peg | -
Cystathionine Beta-Synthase | L-homocysteine + L-serine → L-cystathionine + Water | cytosol | 4.2.1.22 | 754255.3.271_5.peg | -
O-succinylhomoserine lyase reversible | L-cysteine + O-Succinyl-L-homoserine ⇌ L-cystathionine + proton + Succinate | cytosol | 4.2.99.9 | WP_043990896.1 or APPSER4_RS03325 | -
homocysteine S-methyltransferase | S-Adenosyl-L-methionine + L-homocysteine → S-Adenosyl-L-homocysteine + proton + L-methionine | cytosol | 2.1.1.10 | 754255.3.1110.peg | -
Methyltransferase | 5 Methyltetrahydropteroyltri L glutamate + S-Adenosyl-L-homocysteine + proton ⇌ S-Adenosyl-L-methionine + Tetrahydropteroyltri L glutamate | cytosol | 2.1.1.- | APPSER4_RS05780 or DRF63_RS01675 [WP_005596247.1] | -
S-adenosyl-L-methionine:S-adenosyl-L-methionine 3-amino-3-carboxypropyltransferase | 3 S-Adenosyl-L-methionine ⇌ 3 5-Methylthioadenosine + 4 proton + Nicotianamine | cytosol | - | APPSER4_RS01315 | -
S-adenosylhomocysteine nucleosidase reversible | S-Adenosyl-L-homocysteine + Water ⇌ Adenine + S-Ribosyl-L-homocysteine | cytosol | 3.2.2.9 | APPSER4_RS08310 and APPSER4_RS08310 | -
S-ribosylhomocysteine cleavage enzyme | S-Ribosyl-L-homocysteine → 4,5-dihydroxy-2,3-pentanedione + L-homocysteine | cytosol | 4.4.1.21 | APPSER4_RS06040 or luxS [WP_005598178.1] | -
Homocysteine Methyltransferase | L-homocysteine + S-Methyl-L-methionine → proton + 2 L-methionine | cytosol | 2.1.1.10 | DRF63_RS05930 [WP_005597940.1] or APPSER4_RS05390 | -
Methionine Adenosyltransferase | ATP + Water + L-methionine → S-Adenosyl-L-methionine + hydrogenphosphate + Diphosphate | cytosol | 2.5.1.6 | APPSER4_RS05385 | -
L-methionine-S-oxide reductase, reversible | L-Methionine Sulfoxide + Reduced thioredoxin ⇌ Water + L-methionine + Oxidized thioredoxin | cytosol | 1.8.4.13, 1.8.4.14 | APPSER4_RS05100 | -
5 methyltetrahydropteroyltriglutamate homocysteine S methyltransferase | 5 Methyltetrahydropteroyltri L glutamate + L-homocysteine → L-methionine + Tetrahydropteroyltri L glutamate | cytosol | 2.1.1.14 | 754255.3.1186_18.peg or 754255.3.870_20.peg | -
O-succinylhomoserine lyase (H2S), irreversible | Hydrogen sulfide + O-Succinyl-L-homoserine → proton + L-homocysteine + Succinate | cytosol | 4.2.99.9 | APPSER4_RS03415 | -
RE3009C | Phosphoadenosine phosphosulfate + Reduced thioredoxin → 2 proton + adenosine 3,5-bismonophosphate(4-) + Sulfite + Oxidized thioredoxin | cytosol | - | (APPSER4_RS09235 and APPSER4_RS09235) or WP_043990982.1 | -
Serine acetyltransferase (EC 2.3.1.30) | Acetyl-CoA + L-serine → O-Acetyl-L-serine + Coenzyme A | cytosol | 2.3.1.30 | 754255.3.1546_1.peg or 754255.3.928_2.peg | -
O-succinylhomoserine lyase (elimination) | Water + O-Succinyl-L-homoserine → 2-Oxobutanoate + proton + Ammonium + Succinate | cytosol | - | APPSER4_RS03325 or WP_043990896.1 | -
L-Serine Ammonia-Lyase Ec:4.3.1.17 | L-serine → Ammonium + Pyruvate | cytosol | 4.3.1.17 | APPSER4_RS04260 and APPSER4_RS04260 | -

Genes: APPSER4_RS05780, DRF63_RS01675, APPSER4_RS08310, 754255.3.707.peg, APPSER4_RS03415, APPSER4_RS01315, APPSER4_RS01695, metC, 754255.3.271_5.peg, WP_005602237.1, 754255.3.348_18.peg, 754255.3.1110.peg, DRF63_RS05930, APPSER4_RS05390, WP_005603309.1, APPSER4_RS00670, 754255.3.475.peg, APPSER4_RS09265, APPSER4_RS05385, 754255.3.686.peg, APPSER4_RS05100, 754255.3.1186_18.peg, 754255.3.870_20.peg, APPSER4_RS09235, WP_043990982.1, APPSER4_RS06040, luxS, 754255.3.1546_1.peg, 754255.3.928_2.peg, WP_043990896.1, APPSER4_RS03325, WP_005600229.1, APPSER4_RS00990, APPSER4_RS04260

Subsystem: Methionine and cysteine metabolism